One subsystem of MGYG000316747.gff (ParkinsonLab/ChickenGIT_modeling), a genome-scale metabolic model of an organism or community that the file does not name: 3 reactions and 1 gene.

reaction | equation | compartment | EC | gene rule | PMID
propanoyl-CoA:formate C-propanoyltransferase | CoA + 2-Oxobutyrate -> Formate + Propionyl-CoA | cytosol | 2.3.1.54 | MGYG000316747_47_10502_8211 | -
Acetyl-CoA:formate C-acetyltransferase | Pyruvate + CoA -> Acetyl-CoA + Formate | cytosol | 2.3.1.54 | MGYG000316747_47_10502_8211 | -
pyruvate ferredoxin oxidoreductase | CO2 + H+ + Acetyl-CoA + 2 Reducedferredoxin <-> Pyruvate + CoA + 2 Oxidizedferredoxin | cytosol | 1.2.7.1 | - | -

Subsystem: reductive monocarboxylic acid cycle